A KEGG organism pathway
Organism: Citrobacter sp. FDAARGOS_156 (Prokaryotes > Bacteria > Enterobacteria > Citrobacter)
Derived from the reference map by orthology, which does not show that the pathway is active here.

## Reaction sequence 1
Step 1: alpha-D-Glucose => alpha-D-Glucose 6-phosphate. ATP + alpha-D-Glucose <=> ADP + alpha-D-Glucose 6-phosphate (R01786, EC 2.7.1.2). Catalysed by glucokinase: AL515_16220.
Step 2: alpha-D-Glucose 6-phosphate <=> D-Fructose 6-phosphate (R13199, EC 5.3.1.9). Catalysed by glucose-6-phosphate isomerase: AL515_02855.
Step 3: D-Fructose 6-phosphate => D-Fructose 1,6-bisphosphate. ATP + D-Fructose 6-phosphate <=> ADP + D-Fructose 1,6-bisphosphate (R00756, EC 2.7.1.11). Catalysed by 6-phosphofructokinase 1: pfkA (AL515_02225); 6-phosphofructokinase 2: AL515_10835.
Step 4: D-Fructose 1,6-bisphosphate <=> Glycerone phosphate + D-Glyceraldehyde 3-phosphate (R01068, EC 4.1.2.13). Catalysed by fructose-bisphosphate aldolase, class II: AL515_00920, AL515_00925, AL515_03150, AL515_19185; fructose-bisphosphate aldolase, class I: AL515_14980.
Step 5: Glycerone phosphate <=> D-Glyceraldehyde 3-phosphate. D-Glyceraldehyde 3-phosphate <=> Glycerone phosphate (R01015, EC 5.3.1.1). Catalysed by triosephosphate isomerase (TIM): AL515_02250.
Step 6: D-Glyceraldehyde 3-phosphate <=> 3-Phospho-D-glyceroyl phosphate. D-Glyceraldehyde 3-phosphate + Orthophosphate + NAD+ <=> 3-Phospho-D-glyceroyl phosphate + NADH + H+ (R01061, EC 1.2.1.12). Catalysed by glyceraldehyde 3-phosphate dehydrogenase (phosphorylating): AL515_10570, gap (AL515_12670).
Step 7: 3-Phospho-D-glyceroyl phosphate <=> 3-Phospho-D-glycerate. ATP + 3-Phospho-D-glycerate <=> ADP + 3-Phospho-D-glyceroyl phosphate (R01512, EC 2.7.2.3). Catalysed by phosphoglycerate kinase: AL515_19190.
Step 8: 3-Phospho-D-glycerate <=> 2-Phospho-D-glycerate. 2-Phospho-D-glycerate <=> 3-Phospho-D-glycerate (R01518, EC 5.4.2.11, 5.4.2.12). Catalysed by 2,3-bisphosphoglycerate-dependent phosphoglycerate mutase: AL515_08385; 2,3-bisphosphoglycerate-independent phosphoglycerate mutase: AL515_00600; 2,3-bisphosphoglycerate-dependent phosphoglycerate mutase: AL515_04780.
Step 9: 2-Phospho-D-glycerate <=> Phosphoenolpyruvate. 2-Phospho-D-glycerate <=> Phosphoenolpyruvate + H2O (R00658, EC 4.2.1.11). Catalysed by enolase 1/2/3: AL515_18485.
Step 10: Phosphoenolpyruvate => Pyruvate. ATP + Pyruvate <=> ADP + Phosphoenolpyruvate (R00200, EC 2.7.1.40). Catalysed by pyruvate kinase: AL515_11095, pyk (AL515_14040).

## Reaction sequence 2
Step 1: Oxaloacetate => Phosphoenolpyruvate. ATP + Oxaloacetate <=> ADP + Phosphoenolpyruvate + CO2 (R00341, EC 4.1.1.49). Catalysed by phosphoenolpyruvate carboxykinase (ATP): pckA (AL515_21690).
Step 2: Phosphoenolpyruvate <=> 2-Phospho-D-glycerate. Reaction R00658 (AL515_18485), as in step 9 of reaction sequence 1.
Step 3: 2-Phospho-D-glycerate <=> 3-Phospho-D-glycerate. Reaction R01518 (AL515_08385, AL515_00600, AL515_04780), as in step 8 of reaction sequence 1.
Step 4: 3-Phospho-D-glycerate <=> 3-Phospho-D-glyceroyl phosphate. Reaction R01512 (AL515_19190), as in step 7 of reaction sequence 1.
Step 5: 3-Phospho-D-glyceroyl phosphate <=> D-Glyceraldehyde 3-phosphate. Reaction R01061 (AL515_10570, gap), as in step 6 of reaction sequence 1.
Step 6: D-Glyceraldehyde 3-phosphate <=> Glycerone phosphate. Reaction R01015 (AL515_02250), as in step 5 of reaction sequence 1.
Step 7: Glycerone phosphate + D-Glyceraldehyde 3-phosphate <=> D-Fructose 1,6-bisphosphate. Reaction R01068 (AL515_00920, AL515_00925, AL515_03150, AL515_19185, AL515_14980), as in step 4 of reaction sequence 1.
Step 8: D-Fructose 1,6-bisphosphate => D-Fructose 6-phosphate. D-Fructose 1,6-bisphosphate + H2O <=> D-Fructose 6-phosphate + Orthophosphate (R00762, EC 3.1.3.11). Catalysed by fructose-1,6-bisphosphatase II: glpX (AL515_02270); fructose-1,6-bisphosphatase I: AL515_04020.

## Reaction sequence 3
Step 1: Pyruvate + Thiamin diphosphate => 2-(alpha-Hydroxyethyl)thiamine diphosphate. Pyruvate + Thiamin diphosphate <=> 2-(alpha-Hydroxyethyl)thiamine diphosphate + CO2 (R00014, EC 1.2.4.1). Catalysed by pyruvate dehydrogenase E1 component: aceE (AL515_05370).
Step 2: 2-(alpha-Hydroxyethyl)thiamine diphosphate + Enzyme N6-(lipoyl)lysine <=> [Dihydrolipoyllysine-residue acetyltransferase] S-acetyldihydrolipoyllysine + Thiamin diphosphate (R03270, EC 1.2.4.1). Catalysed by pyruvate dehydrogenase E1 component: aceE.
Step 3: [Dihydrolipoyllysine-residue acetyltransferase] S-acetyldihydrolipoyllysine <=> Acetyl-CoA + Enzyme N6-(dihydrolipoyl)lysine. Acetyl-CoA + Enzyme N6-(dihydrolipoyl)lysine <=> CoA + [Dihydrolipoyllysine-residue acetyltransferase] S-acetyldihydrolipoyllysine (R02569, EC 2.3.1.12). Catalysed by pyruvate dehydrogenase E2 component (dihydrolipoyllysine-residue acetyltransferase): aceF (AL515_05375).
- Alternative to steps 1-3: Pyruvate => Acetyl-CoA. Pyruvate + CoA + NAD+ <=> Acetyl-CoA + CO2 + NADH + H+ (R00209, EC 1.2.1.104). Catalysed by pyruvate dehydrogenase E1 component: aceE; dihydrolipoyl dehydrogenase: lpdA (AL515_05380); pyruvate dehydrogenase E2 component (dihydrolipoyllysine-residue acetyltransferase): aceF. Alternatively: 2 Reduced ferredoxin + Acetyl-CoA + CO2 + 2 H+ <=> 2 Oxidized ferredoxin + Pyruvate + CoA (R01196, EC 1.2.7.1). Catalysed by pyruvate-ferredoxin/flavodoxin oxidoreductase: nifJ (AL515_12760). Alternatively: Pyruvate + CoA + Oxidized flavodoxin <=> Acetyl-CoA + CO2 + Reduced flavodoxin (R10866, EC 1.2.8.1). Catalysed by pyruvate-ferredoxin/flavodoxin oxidoreductase: nifJ.
Step 4: Enzyme N6-(dihydrolipoyl)lysine <=> Enzyme N6-(lipoyl)lysine. Enzyme N6-(dihydrolipoyl)lysine + NAD+ <=> Enzyme N6-(lipoyl)lysine + NADH + H+ (R07618, EC 1.8.1.4). Catalysed by dihydrolipoyl dehydrogenase: lpdA.

## Further reactions
- alpha-D-Glucose <=> beta-D-Glucose (R01602, EC 5.1.3.3). Catalysed by aldose 1-epimerase: AL515_02020, galM (AL515_08390).
- beta-D-Glucose => beta-D-Glucose 6-phosphate. ATP + beta-D-Glucose <=> ADP + beta-D-Glucose 6-phosphate (R01600, EC 2.7.1.2). Catalysed by glucokinase: AL515_16220.
- alpha-D-Glucose 6-phosphate <=> beta-D-Glucose 6-phosphate (R02739, EC 5.1.3.15, 5.3.1.9). Catalysed by glucose-6-phosphate 1-epimerase: AL515_10565; glucose-6-phosphate isomerase: AL515_02855.
- alpha-D-Glucose 6-phosphate <=> beta-D-Fructose 6-phosphate (R02740, EC 5.3.1.9). Catalysed by glucose-6-phosphate isomerase: AL515_02855.
- Pyruvate <=> Phosphoenolpyruvate. ATP + Pyruvate + H2O <=> AMP + Phosphoenolpyruvate + Orthophosphate (R00199, EC 2.7.9.2). Catalysed by pyruvate, water dikinase: AL515_10950.
- Acetate => Acetyl-CoA. ATP + Acetate + CoA <=> AMP + Diphosphate + Acetyl-CoA (R00235, EC 6.2.1.1). Catalysed by acetyl-CoA synthetase: acs (AL515_03080).
- Acetaldehyde <=> Acetate. Acetaldehyde + NADP+ + H2O <=> Acetate + NADPH + H+ (R00711, EC 1.2.1.-). Catalysed by aldehyde dehydrogenase: AL515_00495.
- Ethanol <=> Acetaldehyde. Ethanol + NADP+ <=> Acetaldehyde + NADPH + H+ (R00746, EC 1.1.1.2). Catalysed by alcohol/geraniol dehydrogenase (NADP+): AL515_04280.
- Ethanol <=> Acetaldehyde. Ethanol + NAD+ <=> Acetaldehyde + NADH + H+ (R00754, EC 1.1.1.1). Catalysed by alcohol dehydrogenase: AL515_11345; S-(hydroxymethyl)glutathione dehydrogenase / alcohol dehydrogenase: AL515_12640; alcohol dehydrogenase: AL515_16750; acetaldehyde dehydrogenase / alcohol dehydrogenase: AL515_13290; alcohol dehydrogenase: AL515_00500, fucO (AL515_02150).
- D-Glucose 1-phosphate => alpha-D-Glucose. D-Glucose 1-phosphate + H2O <=> alpha-D-Glucose + Orthophosphate (R00947, EC 3.1.3.10). Catalysed by glucose-1-phosphatase: AL515_09425; glucose-1-phosphatase: AL515_02050.
- D-Glucose 1-phosphate <=> alpha-D-Glucose 6-phosphate (R00959, EC 5.4.2.2). Catalysed by phosphoglucomutase: AL515_08055.
- D-Glucose => alpha-D-Glucose 6-phosphate. Protein N(pi)-phospho-L-histidine + D-Glucose <=> Protein histidine + alpha-D-Glucose 6-phosphate (R02738, EC 2.7.1.199). Catalysed by sugar PTS system EIIA component: AL515_16630; glucose PTS system EIICB or EIICBA component: AL515_14630; maltose/glucose PTS system EIICB component: AL515_11680.
- Salicin => Salicin 6-phosphate. Protein N(pi)-phospho-L-histidine + Salicin <=> Protein histidine + Salicin 6-phosphate (R04394, EC 2.7.1.-). Catalysed by beta-glucoside (arbutin/salicin/cellobiose) PTS system EIICB component: AL515_18205; sugar PTS system EIIA component: AL515_16630.
- Salicin 6-phosphate => beta-D-Glucose 6-phosphate. Salicin 6-phosphate + H2O <=> Salicyl alcohol + beta-D-Glucose 6-phosphate (R05134, EC 3.2.1.86). Catalysed by 6-phospho-beta-glucosidase: AL515_10790; 6-phospho-beta-glucosidase: AL515_01080, AL515_16935, AL515_18210, AL515_19045.
- Arbutin => Arbutin 6-phosphate. Protein N(pi)-phospho-L-histidine + Arbutin <=> Protein histidine + Arbutin 6-phosphate (R05132, EC 2.7.1.-). Catalysed by beta-glucoside (arbutin/salicin/cellobiose) PTS system EIICB component: AL515_18205; sugar PTS system EIIA component: AL515_16630.
- Arbutin 6-phosphate => beta-D-Glucose 6-phosphate. Arbutin 6-phosphate + H2O <=> Hydroquinone + beta-D-Glucose 6-phosphate (R05133, EC 3.2.1.86). Catalysed by 6-phospho-beta-glucosidase: AL515_10790; 6-phospho-beta-glucosidase: AL515_01080, AL515_16935, AL515_18210, AL515_19045.
- Ethanol => Acetaldehyde. Ethanol + Ubiquinone <=> Acetaldehyde + Ubiquinol (R09479, EC 1.1.5.5). Catalysed by alcohol dehydrogenase (quinone), cytochrome c subunit: AL515_11230.

The pathway described above: Glycolysis / Gluconeogenesis - Citrobacter sp. FDAARGOS_156
KEGG pathway cif00010
Class: Metabolism > Carbohydrate metabolism

## Modules complete in this genome
- Glycolysis, core module involving three-carbon compounds (M00002)
- Gluconeogenesis, oxaloacetate => fructose-6P (M00003)
- Glycolysis (Embden-Meyerhof pathway), glucose => pyruvate (M00001)
- Pyruvate oxidation, pyruvate => acetyl-CoA (M00307)
